Cardiolipin Biosynthesis CL(18:0/18:1(9Z)/20:1(13Z)/20:1(13Z)) (SMP0081346, PW082362)

Organism: Arabidopsis thaliana
Category: Metabolite Pathway / Metabolic

Description:
Cardiolipin (CL) is an important component of the inner mitochondrial membrane, and it is essential for the optimal function of numerous enzymes that are involved in mitochondrial energy metabolism (Wikipedia). Cardiolipin biosynthesis occurs mainly in the mitochondria. All membrane-localized enzymes are coloured dark green in the image. First, dihydroxyacetone phosphate (or glycerone phosphate) from glycolysis is used by the chloroplastic enzyme glycerol-3-phosphate dehydrogenase [NAD(+)] to synthesize sn-glycerol 3-phosphate. Second, the mitochondrial enzyme glycerol-3-phosphate acyltransferase esterifies an acyl-group to the sn-1 position of sn-glycerol 3-phosphate to form 1-acyl-sn-glycerol 3-phosphate (lysophosphatidic acid or LPA). Third, the enzyme 1-acyl-sn-glycerol-3-phosphate acyltransferase converts LPA into phosphatidic acid (PA or 1,2-diacyl-sn-glycerol 3-phosphate) by esterifying an acyl-group to the sn-2 position of the glycerol backbone. PA is then transferred to the inner mitochondrial membrane to continue cardiolipin synthesis. Fourth, magnesium-dependent phosphatidate cytidylyltransferase catalyzes the conversion of PA into CDP-diacylglycerol. Fifth, CDP-diacylglycerol--glycerol-3-phosphate 3-phosphatidyltransferase synthesizes phosphatidylglycerophosphate (PGP). Sixth, phosphatidylglycerophosphatase and protein-tyrosine phosphatase dephosphorylates PGP to form phosphatidylglycerol (PG). Last, cardiolipin synthase catalyzes the synthesis of cardiolipin by transferring a phosphatidyl group from a second CDP-diacylglycerol to PG. It requires a divalent metal cation cofactor.

Proteins:
Cardiolipin synthase (CMP-forming), mitochondrial (CLS, Q93YW7); Phosphatidate cytidylyltransferase 1 (CDS1, O04928); 1-acyl-sn-glycerol-3-phosphate acyltransferase 3 (LPAT3, Q9SYC8); Putative dual specificity protein phosphatase DSP8 (AT2G35680, Q9ZQP1); glycerol-3-phosphate acyltransferase 1 (GPAT1, Q9SHJ5); CDP-diacylglycerol--glycerol-3-phosphate 3-phosphatidyltransferase 1, chloroplastic (PGP1, O80952); Glycerol-3-phosphate dehydrogenase [NAD(+)] 1, chloroplastic (DHAPRD, Q9SCX9)

Metabolites:
CDP-DG(18:0/18:1(9Z)); CDP-DG(20:1(13Z)/20:1(13Z)); CL(18:0/18:1(9Z)/20:1(13Z)/20:1(13Z)); Coenzyme A; Cytidine monophosphate; Cytidine triphosphate; Dihydroxyacetone phosphate; Glycerol 3-phosphate; Hydrogen Ion; LPA(18:0/0:0); NAD; NADH; Oleoyl-CoA; PA(18:0/18:1(9Z)); PG(18:0/18:1(9Z)); PGP(18:0/18:1(9Z)); Phosphate; Pyrophosphate; Stearoyl-CoA; Water

Reactions and transport:
1. NADH + Dihydroxyacetone phosphate + Hydrogen Ion => NAD + Glycerol 3-phosphate; catalyst: Glycerol-3-phosphate dehydrogenase [NAD(+)], chloroplastic (DHAPRD)
2. Stearoyl-CoA + Glycerol 3-phosphate => Coenzyme A + LPA(18:0/0:0); catalyst: glycerol-3-phosphate acyltransferase 1 (GPAT1)
3. LPA(18:0/0:0) + Oleoyl-CoA => Coenzyme A + PA(18:0/18:1(9Z)); catalyst: 1-acyl-sn-glycerol-3-phosphate acyltransferase 3 (LPAT3)
4. Transport: PA(18:0/18:1(9Z)) [Mitochondrial Outer Membrane] => PA(18:0/18:1(9Z)) [Mitochondrial Inner Membrane]
5. Cytidine triphosphate + PA(18:0/18:1(9Z)) => CDP-DG(18:0/18:1(9Z)) + Pyrophosphate; catalyst: Phosphatidate cytidylyltransferase 1 (CDS1); EC 2.7.7.41
6. CDP-DG(18:0/18:1(9Z)) + Glycerol 3-phosphate => Cytidine monophosphate + PGP(18:0/18:1(9Z)); catalyst: CDP-diacylglycerol--glycerol-3-phosphate 3-phosphatidyltransferase 1, chloroplastic (PGP1); EC 2.7.8.5
7. Water + PGP(18:0/18:1(9Z)) => PG(18:0/18:1(9Z)) + Phosphate; catalyst: Putative dual specificity protein phosphatase DSP8 (AT2G35680)
8. PG(18:0/18:1(9Z)) + CDP-DG(20:1(13Z)/20:1(13Z)) => Cytidine monophosphate + CL(18:0/18:1(9Z)/20:1(13Z)/20:1(13Z)); catalyst: Cardiolipin synthase (CMP-forming), mitochondrial (CLS)

Linked pathways:
Glycolysis via Dihydroxyacetone phosphate

References:
PMID 22409430, PMID 22303259, PMID 9628582, PMID 27862469, PMID 14593172, PMID 12897259, PMID 11130712, PMID 14993207, PMID 9085581, PMID 12068104, PMID 10617197